A KEGG organism pathway
Organism: Mesorhizobium sp. Pch-S (Prokaryotes > Bacteria > Alphaproteobacteria > Mesorhizobium)
Genes are placed on KEGG's reference pathway by orthology. The organism may not use every step.

[Reaction sequence 1 (genes listed for only part of it)]
(1) Chorismate <=> 4-Hydroxybenzoate. Reaction R01302. No gene is listed for this step.
(2) 4-Hydroxybenzoate + all-trans-Polyprenyl diphosphate => 4-Hydroxy-3-polyprenylbenzoate. all-trans-Polyprenyl diphosphate + 4-Hydroxybenzoate <=> 4-Hydroxy-3-polyprenylbenzoate + Diphosphate (R05000, EC 2.5.1.39). Catalysed by 4-hydroxybenzoate polyprenyltransferase: ubiA (C1M53_01690).
(3) 4-Hydroxy-3-polyprenylbenzoate => 2-Polyprenylphenol. Reaction R04985. No gene is listed for this step.
(4) 2-Polyprenylphenol => 2-Polyprenyl-6-hydroxyphenol. Reaction R08768. No gene is listed for this step.
(5) 2-Polyprenyl-6-hydroxyphenol => 2-Polyprenyl-6-methoxyphenol. 2-Polyprenyl-6-hydroxyphenol + S-Adenosyl-L-methionine <=> 2-Polyprenyl-6-methoxyphenol + S-Adenosyl-L-homocysteine (R08769, EC 2.1.1.222). Catalysed by 2-polyprenyl-6-hydroxyphenyl methylase / 3-demethylubiquinone-9 3-methyltransferase: C1M53_15135.
(6) 2-Polyprenyl-6-methoxyphenol => 2-Methoxy-6-all-trans-polyprenyl-1,4-benzoquinol. 2-Polyprenyl-6-methoxyphenol + Oxygen <=> 2-Methoxy-6-all-trans-polyprenyl-1,4-benzoquinol + H2O (R12658, EC 1.14.13.-). Catalysed by 2-octaprenyl-6-methoxyphenol hydroxylase: C1M53_12340, C1M53_27820.
(7) 2-Methoxy-6-all-trans-polyprenyl-1,4-benzoquinol => 5-Methoxy-2-methyl-3-(all-trans-polyprenyl)benzene-1,4-diol. S-Adenosyl-L-methionine + 2-Methoxy-6-all-trans-polyprenyl-1,4-benzoquinol <=> S-Adenosyl-L-homocysteine + 5-Methoxy-2-methyl-3-(all-trans-polyprenyl)benzene-1,4-diol (R09737, EC 2.1.1.201). Catalysed by demethylmenaquinone methyltransferase / 2-methoxy-6-polyprenyl-1,4-benzoquinol methylase: C1M53_17580.
(8) 5-Methoxy-2-methyl-3-(all-trans-polyprenyl)benzene-1,4-diol => 3-Demethylubiquinol. Reaction R12067. No gene is listed for this step.
(9) 3-Demethylubiquinol => Ubiquinol. S-Adenosyl-L-methionine + 3-Demethylubiquinol <=> S-Adenosyl-L-homocysteine + Ubiquinol (R12657, EC 2.1.1.64). Catalysed by 2-polyprenyl-6-hydroxyphenyl methylase / 3-demethylubiquinone-9 3-methyltransferase: C1M53_15135.

[Further reactions]
Demethylmenaquinol => Menaquinol. Demethylmenaquinol + S-Adenosyl-L-methionine <=> Menaquinol + S-Adenosyl-L-homocysteine (R09736, EC 2.1.1.163). Catalysed by demethylmenaquinone methyltransferase / 2-methoxy-6-polyprenyl-1,4-benzoquinol methylase: C1M53_17580.
Phylloquinone => Phylloquinol. Phylloquinone + NADH + H+ <=> Phylloquinol + NAD+ (R03816, EC 1.6.5.2). Catalysed by NAD(P)H dehydrogenase (quinone): C1M53_11390; NAD(P)H dehydrogenase (quinone): C1M53_20855, C1M53_20900, C1M53_30515.
Menaquinone => Menaquinol. Menaquinone + H+ + NADH <=> Menaquinol + NAD+ (R02964, EC 1.6.5.2). Catalysed by NAD(P)H dehydrogenase (quinone): C1M53_11390; NAD(P)H dehydrogenase (quinone): C1M53_20855, C1M53_20900, C1M53_30515.
3-(4-Hydroxyphenyl)pyruvate => Homogentisate. 3-(4-Hydroxyphenyl)pyruvate + Oxygen <=> Homogentisate + CO2 (R02521, EC 1.13.11.27). Catalysed by 4-hydroxyphenylpyruvate dioxygenase: hppD (C1M53_25795).
2-Polyprenyl-6-methoxyphenol + Oxygen <=> 2-Polyprenyl-6-methoxy-1,4-benzoquinone + H2O (R08773, EC 1.14.13.-). Catalysed by 2-octaprenyl-6-methoxyphenol hydroxylase: C1M53_12340, C1M53_27820.
2-Polyprenyl-6-methoxy-1,4-benzoquinone + S-Adenosyl-L-methionine <=> 2-Polyprenyl-3-methyl-6-methoxy-1,4-benzoquinone + S-Adenosyl-L-homocysteine (R08774). Catalysed by demethylmenaquinone methyltransferase / 2-methoxy-6-polyprenyl-1,4-benzoquinol methylase: C1M53_17580.

This pathway is Ubiquinone and other terpenoid-quinone biosynthesis - Mesorhizobium sp. Pch-S.
KEGG pathway mesp00130
Class: Metabolism > Metabolism of cofactors and vitamins
